Lactobacillus amylovorus GRL 1112 (Tjmoutinho/Lactobacillus): Taurine and hypotaurine metabolism
Organism: Lactobacillus amylovorus GRL 1112
3 reactions and 5 genes.
The model file names no subsystems; reactions are grouped by the subsystem or pathway that their identifiers have in BiGG, VMH, KEGG or MetaCyc, so a group may be only a fragment of its pathway.

reaction | equation | compartment | EC | gene rule | PMID
rxn00225_c: ATP:acetate phosphotransferase | ATP + Acetate <=> ADP + Acetylphosphate | cytosol | 2.7.2.1, 2.7.2.15 | 695560_._3_._peg_._2022 or 695560_._3_._peg_._492 or 695560_._3_._peg_._765 | -
rxn00173_c: acetyl-CoA:phosphate acetyltransferase | Phosphate + Acetyl-CoA <=> CoA + Acetylphosphate | cytosol | 2.3.1.8 | 695560_._3_._peg_._724 | -
rxn14301_c: L-arginine:taurine amidinotransferase | L-Arginine + Taurine <=> Ornithine + Taurocyamine | cytosol | 2.1.4.1 | 695560_._3_._peg_._1713 | -

Genes: 695560_._3_._peg_._2022, 695560_._3_._peg_._492, 695560_._3_._peg_._765, 695560_._3_._peg_._1713, 695560_._3_._peg_._724